Achromobacter xylosoxidans GCA_028745525.1 (cristalzucsd/Achromobacter_xylosoxidans): Alanine and Aspartate Metabolism
Organism: Achromobacter xylosoxidans
9 reactions and 8 genes.
The model file names no subsystems; reactions are grouped by the subsystem or pathway that their identifiers have in BiGG, VMH, KEGG or MetaCyc, so a group may be only a fragment of its pathway.

1. Alanine racemase (ALAR), EC 5.1.1.1
   L-Alanine <=> D-Alanine  (cytoplasm)
   Genes: G_MDD7990650__46__1 [MDD7990650.1] or G_MDD7990932__46__1 [MDD7990932.1]

2. D-Amino acid dehydrogenase (DAAD), EC 1.4.99.1
   H2O + D-Alanine + FAD => FADH2 + Ammonium + Pyruvate  (cytoplasm)
   Genes: G_MDD7988854__46__1 [MDD7988854.1]

3. L-alanine transaminase (ALATA_L), EC 2.6.1.2
   2-Oxoglutarate + L-Alanine <=> L-Glutamate + Pyruvate  (cytoplasm)
   Genes: G_MDD7988483__46__1 [MDD7988483.1]

4. Aspartate transaminase (ASPTA), EC 2.6.1.1
   2-Oxoglutarate + L-Aspartate <=> L-Glutamate + Oxaloacetate  (cytoplasm)
   Genes: G_MDD7987716__46__1 [MDD7987716.1] or G_MDD7987716__46__1 [MDD7987716.1]

5. L-asparaginase (ASNNpp), EC 3.5.1.38, 3.5.5.4, 3.5.1.1
   H2O + L-Asparagine => Ammonium + L-Aspartate  (periplasm)
   Genes: G_MDD7989834__46__1 [MDD7989834.1]

6. L-asparaginase (ASNN), EC 3.5.1.38, 3.5.5.4, 3.5.1.1
   H2O + L-Asparagine => L-Aspartate + Ammonium  (cytoplasm)
   Genes: G_MDD7989834__46__1 [MDD7989834.1]

7. Asparagine synthetase (ASNS2), EC 6.3.1.1, 6.3.5.4
   L-Aspartate + Ammonium + ATP => H+ + Diphosphate + AMP + L-Asparagine  (cytoplasm)
   Genes: G_MDD7988095__46__1 [MDD7988095.1]

8. Asparagine synthase (glutamine-hydrolysing) (ASNS1), EC 6.3.5.4
   L-Aspartate + ATP + L-Glutamine + H2O => H+ + Diphosphate + L-Glutamate + AMP + L-Asparagine  (cytoplasm)
   Genes: G_MDD7988095__46__1 [MDD7988095.1]

9. L-aspartase (ASPT), EC 4.3.1.1
   L-Aspartate => Ammonium + Fumarate  (cytoplasm)
   Genes: G_MDD7989814__46__1 [MDD7989814.1]